Cardiolipin Biosynthesis CL(20:5(5Z,8Z,11Z,14Z,17Z)/20:2(11Z,14Z)/20:5(5Z,8Z,11Z,14Z,17Z)/20:5(5Z,8Z,11Z,14Z,17Z)) (SMP0330281)

Organism: Mus musculus
Category: Metabolite Pathway / Metabolic

Summary
Cardiolipin (CL) is an important component of the inner mitochondrial membrane where it constitutes about 20% of the total lipid composition. It is essential for the optimal function of numerous enzymes that are involved in mitochondrial energy metabolism (Wikipedia). Cardiolipin biosynthesis occurs mainly in the mitochondria, but there also exists an alternative synthesis route for CDP-diacylglycerol that takes place in the endoplasmic reticulum. This second route may supplement this pathway. All membrane-localized enzymes are coloured dark green in the image. First, dihydroxyacetone phosphate (or glycerone phosphate) from glycolysis is used by the cytosolic enzyme glycerol-3-phosphate dehydrogenase [NAD(+)] to synthesize sn-glycerol 3-phosphate. Second, the mitochondrial outer membrane enzyme glycerol-3-phosphate acyltransferase esterifies an acyl-group to the sn-1 position of sn-glycerol 3-phosphate to form 1-acyl-sn-glycerol 3-phosphate (lysophosphatidic acid or LPA). Third, the enzyme 1-acyl-sn-glycerol-3-phosphate acyltransferase converts LPA into phosphatidic acid (PA or 1,2-diacyl-sn-glycerol 3-phosphate) by esterifying an acyl-group to the sn-2 position of the glycerol backbone. PA is then transferred to the inner mitochondrial membrane to continue cardiolipin synthesis. Fourth, magnesium-dependent phosphatidate cytidylyltransferase catalyzes the conversion of PA into CDP-diacylglycerol. Fifth, CDP-diacylglycerol--glycerol-3-phosphate 3-phosphatidyltransferase synthesizes phosphatidylglycerophosphate (PGP). Sixth, phosphatidylglycerophosphatase and protein-tyrosine phosphatase dephosphorylates PGP to form phosphatidylglycerol (PG). Last, cardiolipin synthase catalyzes the synthesis of cardiolipin by transferring a phosphatidyl group from a second CDP-diacylglycerol to PG. It requires a divalent metal cation cofactor.

References
PMID 3027100, PMID 3755721, PMID 3015943, PMID 1721057, PMID 16682971, PMID 16141072